Phenylalanine metabolism - Thermotoga petrophila RKU-1
KEGG pathway tpt00360
Organism: Thermotoga petrophila RKU-1 (Prokaryotes > Bacteria > Thermotogota > Thermotoga)
The steps and any description are KEGG's general ones. This genome's genes are matched to them by orthology.
Class: Metabolism > Amino acid metabolism

## Reactions
Phenylpyruvate <=> L-Phenylalanine. L-Phenylalanine + 2-Oxoglutarate <=> Phenylpyruvate + L-Glutamate (R00694, EC 2.6.1.1, 2.6.1.9). Catalysed by aspartate aminotransferase: Tpet_0994, Tpet_1516; histidinol-phosphate aminotransferase: Tpet_1710.
2-Phenylacetamide => Phenylacetic acid. 2-Phenylacetamide + H2O <=> Phenylacetic acid + Ammonia (R02540, EC 3.5.1.4). Catalysed by amidase: Tpet_0805.
